EMBL GEMs Catenibacterium mitsuokai DSM 15897: Oxidative Phosphorylation
Organism: Catenibacterium mitsuokai DSM 15897
8 reactions and 5 genes.
The model file names no subsystems; reactions are grouped by the subsystem or pathway that their identifiers have in BiGG, VMH, KEGG or MetaCyc, so a group may be only a fragment of its pathway.

1. Calcium transport via ABC system (CA2abc), EC 3.6.3.8
   ATP [cytosol] + H2O [cytosol] + Calcium [extracellular space] => ADP [cytosol] + Calcium [cytosol] + H+ [cytosol] + Phosphate [cytosol]
   Genes: WP_006505530.1

2. Cytochrome oxidase bd (ubiquinol-8: 2 protons) (CYTBD)
   2 H+ [cytosol] + 0.5 O2 [cytosol] + Ubiquinol-8 [cytosol] => H2O [cytosol] + Ubiquinone-8 [cytosol] + 2 H+ [extracellular space]
   Genes: WP_006506139.1 and WP_081455839.1

3. Cytochrome oxidase bd (ubiquinol-8: 2 protons) (periplasm) (CYTBDpp)
   2 H+ [cytosol] + 0.5 O2 [cytosol] + Ubiquinol-8 [cytosol] => H2O [cytosol] + Ubiquinone-8 [cytosol] + 2 H+ [periplasm]
   Genes: WP_006506139.1 and WP_081455839.1

4. NADH dehydrogenase (ubiquinone-8 ) (NADH5)
   H+ + NADH + Ubiquinone-8 => NAD+ + Ubiquinol-8  (cytosol)
   Genes: WP_081455841.1

5. Succinate dehyrdogenase (SUCD4)
   FADH2 + Ubiquinone-8 => FAD + Ubiquinol-8  (cytosol)

6. Thioredoxin reductase (NADPH) (TRDR), EC 1.8.1.9
   H+ + NADPH + Oxidized thioredoxin => NADP+ + Reduced thioredoxin  (cytosol)
   Genes: trxB [WP_006505155_1]

7. Cytochrome oxidase bd (menaquinol-8: 2 protons) (periplasm) (CYTBD2pp)
   2 H+ [cytosol] + Menaquinol 8 [cytosol] + 0.5 O2 [cytosol] => H2O [cytosol] + Menaquinone 8 [cytosol] + 2 H+ [periplasm]
   Genes: WP_006506139.1 and WP_081455839.1

8. L-Lactate dehydrogenase (menaquinone) (L_LACD3), EC 1.1.2.3
   L-Lactate + Menaquinone 8 => Menaquinol 8 + Pyruvate  (cytosol)